Phosphate and sulfur in an organism or community that the file does not name
Subsystem of 428 (emmaatlls/git_repository_emma), a genome-scale metabolic model of an organism or community that the file does not name. It holds 7 reactions and 1 gene.
The model file names no subsystems; reactions are grouped by the subsystem or pathway that their identifiers have in BiGG, VMH, KEGG or MetaCyc, so a group may be only a fragment of its pathway.

- Ethanesulfonate + Flavin mononucleotide reduced C17H21N4O9P + O2 => Acetaldehyde + FMN C17H19N4O9P + H2O + H+ + Sulfite in the cytosol. FMN dependent monooxygenase  ethanesulfonate, encoded by IHNGAE_03456.
- Butanesulfonate + Flavin mononucleotide reduced C17H21N4O9P + O2 => Butanal + FMN C17H19N4O9P + H2O + H+ + Sulfite in the cytosol. FMN dependent monooxygenase  butanesulfonate, encoded by IHNGAE_03456.
- Flavin mononucleotide reduced C17H21N4O9P + Hexanesulfonate + O2 => FMN C17H19N4O9P + H2O + H+ + Hexanal + Sulfite in the cytosol. FMN dependent monooxygenase  hexanesulfonate, encoded by IHNGAE_03456.
- Flavin mononucleotide reduced C17H21N4O9P + O2 + Taurine => Aminoacetaldehyde C2H5NO + FMN C17H19N4O9P + H2O + H+ + Sulfite in the cytosol. FMN dependent monooxygenase  taurine, encoded by IHNGAE_03456.
- Flavin mononucleotide reduced C17H21N4O9P + O2 + Sulfoacetate => FMN C17H19N4O9P + Glyoxylate + H2O + H+ + Sulfite in the cytosol. FMN dependent monooxygenase  sulfoacetate, encoded by IHNGAE_03456.
- Flavin mononucleotide reduced C17H21N4O9P + Isethionate + O2 => FMN C17H19N4O9P + Glycolaldehyde + H2O + H+ + Sulfite in the cytosol. FMN dependent monooxygenase  isethionate, encoded by IHNGAE_03456.
- Flavin mononucleotide reduced C17H21N4O9P + Methanesulfonate + O2 => Formaldehyde + FMN C17H19N4O9P + H2O + H+ + Sulfite in the cytosol. FmnRD dependent monooxygenase  methanesulfonate, encoded by IHNGAE_03456.